A KEGG organism pathway
Organism: Streptococcus pyogenes MGAS6180 (serotype M28) (Prokaryotes > Bacteria > Bacilli > Streptococcus)
The steps and any description are KEGG's general ones. This genome's genes are matched to them by orthology.

Reaction sequence 1
Step 1: D-Fructose 6-phosphate + D-Glyceraldehyde 3-phosphate <=> D-Erythrose 4-phosphate + D-Xylulose 5-phosphate (R01067, EC 2.2.1.1). Catalysed by transketolase: tkt (M28_Spy1418).
Step 2: D-Erythrose 4-phosphate + D-Fructose 6-phosphate <=> Sedoheptulose 7-phosphate + D-Glyceraldehyde 3-phosphate. Sedoheptulose 7-phosphate + D-Glyceraldehyde 3-phosphate <=> D-Erythrose 4-phosphate + D-Fructose 6-phosphate (R08575, EC 2.2.1.2). Catalysed by transaldolase: M28_Spy1419, M28_Spy1649.
Step 3: Sedoheptulose 7-phosphate + D-Glyceraldehyde 3-phosphate <=> D-Ribose 5-phosphate + D-Xylulose 5-phosphate (R01641, EC 2.2.1.1). Catalysed by transketolase: tkt.
Step 4: D-Xylulose 5-phosphate <=> D-Ribulose 5-phosphate. D-Ribulose 5-phosphate <=> D-Xylulose 5-phosphate (R01529, EC 5.1.3.1). Catalysed by ribulose-phosphate 3-epimerase: rpe (M28_Spy0218).
Step 5: D-Ribulose 5-phosphate <=> D-Ribose 5-phosphate. D-Ribose 5-phosphate <=> D-Ribulose 5-phosphate (R01056, EC 5.3.1.6). Catalysed by ribose 5-phosphate isomerase A: rpiA (M28_Spy0675).

Reaction sequence 2
Step 1: Ascorbate <=> L-Ascorbate 6-phosphate. Protein N(pi)-phospho-L-histidine + Ascorbate <=> Protein histidine + L-Ascorbate 6-phosphate (R07671, EC 2.7.1.194). Catalysed by ascorbate PTS system EIIA or EIIAB component: M28_Spy0148, M28_Spy1652; ascorbate PTS system EIIB component: M28_Spy0147, M28_Spy1651; ascorbate PTS system EIIC component: M28_Spy0146, M28_Spy1650.
Step 2: L-Ascorbate 6-phosphate <=> 3-Dehydro-L-gulonate 6-phosphate. L-Ascorbate 6-phosphate + H2O <=> 3-Dehydro-L-gulonate 6-phosphate (R07677, EC 3.1.1.-). Catalysed by L-ascorbate 6-phosphate lactonase: M28_Spy0154.
Step 3: 3-Dehydro-L-gulonate 6-phosphate <=> L-Xylulose 5-phosphate. 3-Dehydro-L-gulonate 6-phosphate + H+ <=> L-Xylulose 5-phosphate + CO2 (R07125, EC 4.1.1.85). Catalysed by 3-dehydro-L-gulonate-6-phosphate decarboxylase: M28_Spy0149.
Step 4: L-Xylulose 5-phosphate <=> L-Ribulose 5-phosphate. L-Ribulose 5-phosphate <=> L-Xylulose 5-phosphate (R03244, EC 5.1.3.22). Catalysed by L-ribulose-5-phosphate 3-epimerase: M28_Spy0150.
Step 5: L-Ribulose 5-phosphate <=> D-Xylulose 5-phosphate (R05850, EC 5.1.3.4). Catalysed by L-ribulose-5-phosphate 4-epimerase: araD (M28_Spy0151).

Reaction sequence 3
Step 1: Acetyl-CoA <=> Acetyl phosphate. Acetyl-CoA + Orthophosphate <=> CoA + Acetyl phosphate (R00230, EC 2.3.1.8). Catalysed by phosphate acetyltransferase: pta (M28_Spy0826).
Step 2: Acetyl phosphate <=> Acetate. ATP + Acetate <=> ADP + Acetyl phosphate (R00315, EC 2.7.2.1). Catalysed by acetate kinase: ackA (M28_Spy0092).

Reaction sequence 4 (genes listed for only part of it)
Step 1: CO2 + D-Ribulose 1,5-bisphosphate <=> 3-Phospho-D-glycerate. Reaction R00024. No gene is listed for this step.
Step 2: 3-Phospho-D-glycerate <=> 3-Phospho-D-glyceroyl phosphate. ATP + 3-Phospho-D-glycerate <=> ADP + 3-Phospho-D-glyceroyl phosphate (R01512, EC 2.7.2.3). Catalysed by phosphoglycerate kinase: pgk (M28_Spy1591).
Step 3: 3-Phospho-D-glyceroyl phosphate <=> D-Glyceraldehyde 3-phosphate. D-Glyceraldehyde 3-phosphate + Orthophosphate + NAD+ <=> 3-Phospho-D-glyceroyl phosphate + NADH + H+ (R01061, EC 1.2.1.12). Catalysed by glyceraldehyde 3-phosphate dehydrogenase (phosphorylating): plr (M28_Spy0227).
Step 4: D-Glyceraldehyde 3-phosphate <=> Glycerone phosphate (R01015, EC 5.3.1.1). Catalysed by triosephosphate isomerase (TIM): tpi (M28_Spy0488).
Step 5: D-Glyceraldehyde 3-phosphate + Glycerone phosphate <=> D-Fructose 1,6-bisphosphate. D-Fructose 1,6-bisphosphate <=> Glycerone phosphate + D-Glyceraldehyde 3-phosphate (R01068, EC 4.1.2.13). Catalysed by fructose-bisphosphate aldolase, class II: fba (M28_Spy1597).
Step 6: D-Fructose 1,6-bisphosphate <=> D-Fructose 6-phosphate. Reaction R00762. No gene is listed for this step.
Step 7: D-Fructose 6-phosphate + D-Glyceraldehyde 3-phosphate <=> D-Erythrose 4-phosphate + D-Xylulose 5-phosphate. Reaction R01067 (tkt), as in step 1 of reaction sequence 1.
Step 8: D-Erythrose 4-phosphate + Glycerone phosphate <=> Sedoheptulose 1,7-bisphosphate. Sedoheptulose 1,7-bisphosphate <=> Glycerone phosphate + D-Erythrose 4-phosphate (R01829, EC 4.1.2.13). Catalysed by fructose-bisphosphate aldolase, class II: fba.
Step 9: From the product of step 7: D-Erythrose 4-phosphate + D-Fructose 6-phosphate <=> Sedoheptulose 7-phosphate + D-Glyceraldehyde 3-phosphate. Reaction R08575 (M28_Spy1419, M28_Spy1649), as in step 2 of reaction sequence 1.
Step 10: From the product of step 8: Sedoheptulose 1,7-bisphosphate <=> Sedoheptulose 7-phosphate. Reaction R01845. No gene is listed for this step.
Step 11: Sedoheptulose 7-phosphate + D-Glyceraldehyde 3-phosphate <=> D-Ribose 5-phosphate + D-Xylulose 5-phosphate. Reaction R01641 (tkt), as in step 3 of reaction sequence 1.
Step 12: D-Ribose 5-phosphate <=> D-Ribulose 5-phosphate. Reaction R01056 (rpiA), as in step 5 of reaction sequence 1.
Step 13: From the product of step 11: D-Xylulose 5-phosphate <=> D-Ribulose 5-phosphate. Reaction R01529 (rpe), as in step 4 of reaction sequence 1.
Step 14: D-Ribulose 5-phosphate <=> D-Ribulose 1,5-bisphosphate. Reaction R01523. No gene is listed for this step.

Reaction sequence 5 (genes listed for only part of it)
Step 1: beta-D-Glucose 6-phosphate <=> D-Glucono-1,5-lactone 6-phosphate. Reaction R02736 or R10907. No gene is listed for this step.
Step 2: D-Glucono-1,5-lactone 6-phosphate <=> 6-Phospho-D-gluconate. Reaction R02035. No gene is listed for this step.
Step 3: 6-Phospho-D-gluconate <=> D-Ribulose 5-phosphate. Reaction R01528 or R10221. No gene is listed for this step.
Step 4: D-Ribulose 5-phosphate <=> D-Xylulose 5-phosphate. Reaction R01529 (rpe), as in step 4 of reaction sequence 1.
Step 5: From the product of step 3: D-Ribulose 5-phosphate <=> D-Ribose 5-phosphate. Reaction R01056 (rpiA), as in step 5 of reaction sequence 1.
Step 6: D-Ribose 5-phosphate + D-Xylulose 5-phosphate <=> Sedoheptulose 7-phosphate + D-Glyceraldehyde 3-phosphate. Reaction R01641 (tkt), as in step 3 of reaction sequence 1.
Step 7: Sedoheptulose 7-phosphate + D-Glyceraldehyde 3-phosphate <=> D-Erythrose 4-phosphate + D-Fructose 6-phosphate. Reaction R08575 (M28_Spy1419, M28_Spy1649), as in step 2 of reaction sequence 1.
Step 8: D-Erythrose 4-phosphate + D-Xylulose 5-phosphate <=> D-Fructose 6-phosphate + D-Glyceraldehyde 3-phosphate. Reaction R01067 (tkt), as in step 1 of reaction sequence 1.
Step 9: D-Fructose 6-phosphate <=> alpha-D-Glucose 6-phosphate. alpha-D-Glucose 6-phosphate <=> D-Fructose 6-phosphate (R13199, EC 5.3.1.9). Catalysed by glucose-6-phosphate isomerase: pgi (M28_Spy0183).
Step 10: alpha-D-Glucose 6-phosphate <=> beta-D-Glucose 6-phosphate (R02739, EC 5.3.1.9). Catalysed by glucose-6-phosphate isomerase: pgi.

Reaction sequence 6 (genes listed for only part of it)
Step 1: D-Gluconic acid <=> 2-Dehydro-3-deoxy-D-gluconate. Reaction R01538. No gene is listed for this step.
Step 2: 2-Dehydro-3-deoxy-D-gluconate <=> 2-Dehydro-3-deoxy-6-phospho-D-gluconate. ATP + 2-Dehydro-3-deoxy-D-gluconate <=> ADP + 2-Dehydro-3-deoxy-6-phospho-D-gluconate (R01541, EC 2.7.1.45). Catalysed by 2-dehydro-3-deoxygluconokinase: M28_Spy0505.
Step 3: 2-Dehydro-3-deoxy-6-phospho-D-gluconate <=> D-Glyceraldehyde 3-phosphate + Pyruvate (R05605, EC 4.1.2.14). Catalysed by 2-dehydro-3-deoxyphosphogluconate aldolase / (4S)-4-hydroxy-2-oxoglutarate aldolase: kgdA (M28_Spy0506).
Step 4: D-Glyceraldehyde 3-phosphate <=> 3-Phospho-D-glyceroyl phosphate. Reaction R01061 (plr), as in step 3 of reaction sequence 4.
Step 5: 3-Phospho-D-glyceroyl phosphate <=> 3-Phospho-D-glycerate. Reaction R01512 (pgk), as in step 2 of reaction sequence 4.

Further reactions
- Acetyl-CoA <=> Malonyl-CoA. ATP + Acetyl-CoA + HCO3- <=> ADP + Orthophosphate + Malonyl-CoA (R00742, EC 6.4.1.2). Catalysed by acetyl-CoA carboxylase, biotin carboxylase subunit: accC (M28_Spy1475); acetyl-CoA carboxylase carboxyl transferase subunit alpha: accD (M28_Spy1473); acetyl-CoA carboxylase carboxyl transferase subunit beta: accA (M28_Spy1474); acetyl-CoA carboxylase biotin carboxyl carrier protein: accB (M28_Spy1477).
- Acetoacetyl-CoA <=> Acetyl-CoA. 2 Acetyl-CoA <=> CoA + Acetoacetyl-CoA (R00238, EC 2.3.1.9). Catalysed by acetyl-CoA C-acetyltransferase: M28_Spy0117, M28_Spy0420, atoB (M28_Spy1385).
- Catechol <=> 2-Hydroxymuconate semialdehyde. Catechol + Oxygen <=> 2-Hydroxymuconate semialdehyde (R00816, EC 1.13.11.2). Catalysed by catechol 2,3-dioxygenase: M28_Spy1771.
- 2-Hydroxymuconate <=> gamma-Oxalocrotonate (R03966, EC 5.3.2.6). Catalysed by 4-oxalocrotonate tautomerase: M28_Spy0835.
- Acetaldehyde <=> Acetyl-CoA. Acetaldehyde + CoA + NAD+ <=> Acetyl-CoA + NADH + H+ (R00228, EC 1.2.1.10). Catalysed by acetaldehyde dehydrogenase / alcohol dehydrogenase: M28_Spy0039.
- 4-Methylcatechol <=> 2-Hydroxy-5-methyl-cis,cis-muconic semialdehyde. 4-Methylcatechol + Oxygen <=> 2-Hydroxy-5-methyl-cis,cis-muconic semialdehyde (R05295, EC 1.13.11.2). Catalysed by catechol 2,3-dioxygenase: M28_Spy1771.
- 2-Hydroxy-5-methyl-cis,cis-muconate <=> 2-Oxo-5-methyl-cis-muconate (R05389, EC 5.3.2.6). Catalysed by 4-oxalocrotonate tautomerase: M28_Spy0835.
- Phosphoenolpyruvate <=> Oxaloacetate. Orthophosphate + Oxaloacetate <=> H2O + Phosphoenolpyruvate + CO2 (R00345, EC 4.1.1.31). Catalysed by phosphoenolpyruvate carboxylase: ppc (M28_Spy0484).
- 5-Oxopentanoate <=> Glutarate. 5-Oxopentanoate + NAD+ + H2O <=> Glutarate + NADH + H+ (R02401, EC 1.2.1.20). Catalysed by succinate-semialdehyde dehydrogenase / glutarate-semialdehyde dehydrogenase: gabD (M28_Spy0764).
- Glycine <=> L-Serine. 5,10-Methylenetetrahydrofolate + Glycine + H2O <=> Tetrahydrofolate + L-Serine (R00945, EC 2.1.2.1). Catalysed by glycine hydroxymethyltransferase: glyA (M28_Spy0841).
- D-Glycerate <=> 2-Phospho-D-glycerate. D-Glycerate + ATP <=> 2-Phospho-D-glycerate + ADP (R08572, EC 2.7.1.165). Catalysed by glycerate 2-kinase: M28_Spy1609.
- 2-Phospho-D-glycerate <=> Phosphoenolpyruvate. 2-Phospho-D-glycerate <=> Phosphoenolpyruvate + H2O (R00658, EC 4.2.1.11). Catalysed by enolase 1/2/3: eno (M28_Spy0535).
- Formate + Tetrahydrofolate <=> 10-Formyltetrahydrofolate. Tetrahydrofolate + Formate + ATP <=> ADP + Orthophosphate + 10-Formyltetrahydrofolate (R00943, EC 6.3.4.3). Catalysed by formate--tetrahydrofolate ligase: fhs.1 (M28_Spy0899), fhs.2 (M28_Spy1758).
- 10-Formyltetrahydrofolate <=> 5,10-Methenyltetrahydrofolate. 5,10-Methenyltetrahydrofolate + H2O <=> 10-Formyltetrahydrofolate + H+ (R01655, EC 3.5.4.9). Catalysed by methylenetetrahydrofolate dehydrogenase (NADP+) / methenyltetrahydrofolate cyclohydrolase: folD (M28_Spy1173).
- 5,10-Methenyltetrahydrofolate <=> 5,10-Methylenetetrahydrofolate. 5,10-Methylenetetrahydrofolate + NADP+ <=> 5,10-Methenyltetrahydrofolate + NADPH (R01220, EC 1.5.1.5). Catalysed by methylenetetrahydrofolate dehydrogenase (NADP+) / methenyltetrahydrofolate cyclohydrolase: folD.
- Coenzyme F420-0 <=> Coenzyme F420-1. Coenzyme F420-0 + GTP + L-Glutamate <=> Coenzyme F420-1 + GDP + Orthophosphate (R09399, EC 6.3.2.31). Catalysed by coenzyme F420-0:L-glutamate ligase / coenzyme F420-1:gamma-L-glutamate ligase: M28_Spy0431.
- Coenzyme F420-1 <=> Coenzyme F420. Coenzyme F420-1 + GTP + L-Glutamate <=> Coenzyme F420 + GDP + Orthophosphate (R09400, EC 6.3.2.34). Catalysed by coenzyme F420-0:L-glutamate ligase / coenzyme F420-1:gamma-L-glutamate ligase: M28_Spy0431.
- D-Fructose 6-phosphate <=> D-Fructose 1,6-bisphosphate. ATP + D-Fructose 6-phosphate <=> ADP + D-Fructose 1,6-bisphosphate (R00756, EC 2.7.1.11). Catalysed by 6-phosphofructokinase 1: pfk (M28_Spy0961).
- Pyruvate <=> Phosphoenolpyruvate. ATP + Pyruvate <=> ADP + Phosphoenolpyruvate (R00200, EC 2.7.1.40). Catalysed by pyruvate kinase: pyk (M28_Spy0960).
- Pyruvate <=> Acetyl-CoA. Pyruvate + CoA + NAD+ <=> Acetyl-CoA + CO2 + NADH + H+ (R00209, EC 1.2.1.104). Catalysed by pyruvate dehydrogenase E1 component subunit alpha: acoA (M28_Spy0730); pyruvate dehydrogenase E1 component subunit beta: acoB (M28_Spy0731); dihydrolipoyl dehydrogenase: acoL (M28_Spy0734); pyruvate dehydrogenase E2 component (dihydrolipoyllysine-residue acetyltransferase): acoC (M28_Spy0732).
- Pyruvate <=> Acetyl-CoA. Acetyl-CoA + Formate <=> CoA + Pyruvate (R00212, EC 2.3.1.54). Catalysed by formate C-acetyltransferase: pfl (M28_Spy1557).
- Succinate semialdehyde <=> Succinate. Succinate semialdehyde + NAD+ + H2O <=> Succinate + NADH + H+ (R00713, EC 1.2.1.16). Catalysed by succinate-semialdehyde dehydrogenase / glutarate-semialdehyde dehydrogenase: gabD.
- Succinate semialdehyde <=> Succinate. Succinate semialdehyde + NADP+ + H2O <=> Succinate + NADPH + H+ (R00714, EC 1.2.1.16, 1.2.1.79). Catalysed by succinate-semialdehyde dehydrogenase / glutarate-semialdehyde dehydrogenase: gabD.
- 2-Oxoglutarate <=> Succinyl-CoA. 2-Oxoglutarate + CoA + NAD+ <=> Succinyl-CoA + CO2 + NADH + H+ (R08549, EC 1.2.1.105). Catalysed by dihydrolipoyl dehydrogenase: acoL.
- D-Glyceraldehyde 3-phosphate <=> 3-Phospho-D-glycerate. D-Glyceraldehyde 3-phosphate + NADP+ + H2O <=> 3-Phospho-D-glycerate + NADPH + H+ (R01058, EC 1.2.1.9). Catalysed by glyceraldehyde-3-phosphate dehydrogenase (NADP+): gapN (M28_Spy1112).
- D-Ribose 5-phosphate <=> 5-Phospho-alpha-D-ribose 1-diphosphate. ATP + D-Ribose 5-phosphate <=> AMP + 5-Phospho-alpha-D-ribose 1-diphosphate (R01049, EC 2.7.6.1). Catalysed by ribose-phosphate pyrophosphokinase: prsA (M28_Spy0018), M28_Spy0821.
- Glutaconyl-1-CoA <=> Crotonoyl-CoA. Glutaconyl-1-CoA <=> Crotonoyl-CoA + CO2 (R03028, EC 1.3.8.6, 7.2.4.5). Catalysed by carboxybiotin decarboxylase: M28_Spy0870, oadB (M28_Spy0876); glutaconyl-CoA/methylmalonyl-CoA decarboxylase subunit gamma: M28_Spy0869, M28_Spy0875.
- L-Serine <=> O-Acetyl-L-serine. L-Serine + Acetyl-CoA <=> O-Acetyl-L-serine + CoA (R00586, EC 2.3.1.30). Catalysed by serine O-acetyltransferase: cysE (M28_Spy1646).
- Hydrogen sulfide + O-Acetyl-L-serine <=> Acetate + L-Cysteine. O-Acetyl-L-serine + Hydrogen sulfide <=> L-Cysteine + Acetate (R00897, EC 2.5.1.47). Catalysed by cysteine synthase: cysM (M28_Spy1370).
- L-Serine <=> 5,10-Methylenetetrahydromethanopterin. L-Serine + 5,6,7,8-Tetrahydromethanopterin <=> 5,10-Methylenetetrahydromethanopterin + Glycine + H2O (R09099, EC 2.1.2.1). Catalysed by glycine hydroxymethyltransferase: glyA.
- 2-Phospho-D-glycerate <=> 3-Phospho-D-glycerate (R01518, EC 5.4.2.11). Catalysed by 2,3-bisphosphoglycerate-dependent phosphoglycerate mutase: gpmA (M28_Spy1158).
- alpha-D-Glucose 6-phosphate <=> beta-D-Fructose 6-phosphate (R02740, EC 5.3.1.9). Catalysed by glucose-6-phosphate isomerase: pgi.
- 2,3-Dihydroxytoluene <=> 2-Hydroxy-6-keto-2,4-heptadienoate. 2,3-Dihydroxytoluene + Oxygen <=> 2-Hydroxy-6-keto-2,4-heptadienoate (R04089, EC 1.13.11.2). Catalysed by catechol 2,3-dioxygenase: M28_Spy1771.
- Ammonia <=> L-Glutamine. ATP + L-Glutamate + Ammonia <=> ADP + Orthophosphate + L-Glutamine (R00253, EC 6.3.1.2). Catalysed by glutamine synthetase: glnA (M28_Spy1588).
- Acrylic acid <=> Acrylamide. Acrylic acid + Ammonia <=> Acrylamide + H2O (R05551, EC 3.5.1.4). Catalysed by amidase: amiC (M28_Spy0685).
- 3'-Phosphoadenylyl sulfate <=> Adenylyl sulfate. 3'-Phosphoadenylyl sulfate + H2O <=> Adenylyl sulfate + Orthophosphate (R00508, EC 3.1.3.7). Catalysed by bifunctional oligoribonuclease and PAP phosphatase NrnA: M28_Spy0525.
- Carbamoyl phosphate <=> Ammonia + CO2. ATP + Ammonia + HCO3- <=> ADP + Carbamoyl phosphate + H2O (R00150, EC 2.7.2.2). Catalysed by carbamate kinase: arcC (M28_Spy1208).
- D-Glucose 1-phosphate <=> UDP-glucose. UTP + D-Glucose 1-phosphate <=> Diphosphate + UDP-glucose (R00289, EC 2.7.7.9). Catalysed by UTP--glucose-1-phosphate uridylyltransferase: hasC.2 (M28_Spy0187), hasC (M28_Spy1886).
- UDP-glucose <=> UDP-glucuronate. UDP-glucose + H2O + 2 NAD+ <=> UDP-glucuronate + 2 NADH + 2 H+ (R00286, EC 1.1.1.22). Catalysed by UDPglucose 6-dehydrogenase: M28_Spy0437, hasB (M28_Spy1885).
- (R)-Lactate <=> Pyruvate. (R)-Lactate + NAD+ <=> Pyruvate + NADH + H+ (R00704, EC 1.1.1.28). Catalysed by D-lactate dehydrogenase: ddh (M28_Spy0863).
- Ethanol <=> Acetaldehyde. Ethanol + NAD+ <=> Acetaldehyde + NADH + H+ (R00754, EC 1.1.1.1). Catalysed by acetaldehyde dehydrogenase / alcohol dehydrogenase: M28_Spy0039; alcohol dehydrogenase, propanol-preferring: adhA (M28_Spy0040).
- D-Fructose 1-phosphate <=> Glycerone phosphate. D-Fructose 1-phosphate <=> Glycerone phosphate + D-Glyceraldehyde (R02568, EC 4.1.2.13). Catalysed by fructose-bisphosphate aldolase, class II: fba.
- beta-D-Glucose <=> beta-D-Glucose 6-phosphate. ATP + beta-D-Glucose <=> ADP + beta-D-Glucose 6-phosphate (R01600, EC 2.7.1.2). Catalysed by glucokinase: glcK (M28_Spy1196).
- alpha-D-Glucose <=> alpha-D-Glucose 6-phosphate. ATP + alpha-D-Glucose <=> ADP + alpha-D-Glucose 6-phosphate (R01786, EC 2.7.1.2). Catalysed by glucokinase: glcK.
- D-Glucose 1-phosphate <=> alpha-D-Glucose 6-phosphate (R00959, EC 5.4.2.2). Catalysed by phosphoglucomutase: pgmA (M28_Spy0910), M28_Spy1174.
- Butanal <=> Butanoyl-CoA. Butanal + CoA + NAD+ <=> Butanoyl-CoA + NADH + H+ (R01172, EC 1.2.1.10). Catalysed by acetaldehyde dehydrogenase / alcohol dehydrogenase: M28_Spy0039.
- Benzoyl phosphate <=> Benzoate. Benzoyl phosphate + H2O <=> Benzoate + Orthophosphate (R01421, EC 3.6.1.7). Catalysed by acylphosphatase: M28_Spy0287.
- (S)-Lactate <=> Pyruvate. (S)-Lactate + NAD+ <=> Pyruvate + NADH + H+ (R00703, EC 1.1.1.27). Catalysed by L-lactate dehydrogenase: ldh (M28_Spy0847).
- D-Fructose <=> D-Fructose 1-phosphate. Protein N(pi)-phospho-L-histidine + D-Fructose <=> Protein histidine + D-Fructose 1-phosphate (R03232, EC 2.7.1.202). Catalysed by fructose PTS system EIIA component: fruA (M28_Spy0643).
- 3-Sulfocatechol <=> 2-Hydroxymuconate. 3-Sulfocatechol + Oxygen + H2O <=> 2-Hydroxymuconate + Sulfite (R07795, EC 1.13.11.2). Catalysed by catechol 2,3-dioxygenase: M28_Spy1771.
- trans-3-Chloro-2-propene-1-ol <=> trans-3-Chloroallyl aldehyde. trans-3-Chloro-2-propene-1-ol + NAD+ <=> trans-3-Chloroallyl aldehyde + NADH + H+ (R05233, EC 1.1.1.1). Catalysed by acetaldehyde dehydrogenase / alcohol dehydrogenase: M28_Spy0039; alcohol dehydrogenase, propanol-preferring: adhA.
- cis-3-Chloro-2-propene-1-ol <=> cis-3-Chloroallyl aldehyde. cis-3-Chloro-2-propene-1-ol + NAD+ <=> cis-3-Chloroallyl aldehyde + NADH + H+ (R05234, EC 1.1.1.1). Catalysed by acetaldehyde dehydrogenase / alcohol dehydrogenase: M28_Spy0039; alcohol dehydrogenase, propanol-preferring: adhA.
- 3-Vinylcatechol <=> 2-Hydroxy-6-oxoocta-2,4,7-trienoate. 3-Vinylcatechol + Oxygen <=> 2-Hydroxy-6-oxoocta-2,4,7-trienoate (R05404, EC 1.13.11.2). Catalysed by catechol 2,3-dioxygenase: M28_Spy1771.
- 4-Chlorocatechol <=> 5-Chloro-2-hydroxymuconic semialdehyde. 4-Chlorocatechol + Oxygen <=> 5-Chloro-2-hydroxymuconic semialdehyde (R05406, EC 1.13.11.2). Catalysed by catechol 2,3-dioxygenase: M28_Spy1771.
- 1-Hydroxymethylnaphthalene <=> 1-Naphthaldehyde. 1-Hydroxymethylnaphthalene + NAD+ <=> 1-Naphthaldehyde + NADH + H+ (R06917, EC 1.1.1.1). Catalysed by acetaldehyde dehydrogenase / alcohol dehydrogenase: M28_Spy0039; alcohol dehydrogenase, propanol-preferring: adhA.
- (2-Naphthyl)methanol <=> 2-Naphthaldehyde. (2-Naphthyl)methanol + NAD+ <=> 2-Naphthaldehyde + NADH + H+ (R06927, EC 1.1.1.1). Catalysed by acetaldehyde dehydrogenase / alcohol dehydrogenase: M28_Spy0039; alcohol dehydrogenase, propanol-preferring: adhA.
- 2-Phenylacetamide <=> Phenylacetic acid. 2-Phenylacetamide + H2O <=> Phenylacetic acid + Ammonia (R02540, EC 3.5.1.4). Catalysed by amidase: amiC.
- 3-Hydroxy-5-oxohexanoate <=> 3-Hydroxy-5-oxohexanoyl-CoA. 3-Hydroxy-5-oxohexanoate + Acetyl-CoA <=> 3-Hydroxy-5-oxohexanoyl-CoA + Acetate (R07832, EC 2.8.3.8). Catalysed by acetate CoA/acetoacetate CoA-transferase alpha subunit: atoD.2 (M28_Spy0118), atoD.1 (M28_Spy1386); acetate CoA/acetoacetate CoA-transferase beta subunit: atoA (M28_Spy0119), atoA (M28_Spy1387).
- Benzamide <=> Benzoate. Benzamide + H2O <=> Benzoate + Ammonia (R05590, EC 3.5.1.4). Catalysed by amidase: amiC.
- scyllo-Inositol <=> 2,4,6/3,5-Pentahydroxycyclohexanone. scyllo-Inositol + NADP+ <=> 2,4,6/3,5-Pentahydroxycyclohexanone + NADPH + H+ (R09954, EC 1.1.1.-). Catalysed by scyllo-inositol 2-dehydrogenase (NADP+): M28_Spy0349.

Name of this pathway: Microbial metabolism in diverse environments - Streptococcus pyogenes MGAS6180 (serotype M28)
KEGG pathway spb01120
Class: Pathway map

Modules complete in this genome
- Pentose phosphate pathway, non-oxidative phase, fructose-6P => ribose-5P (M00007)
- Ascorbate degradation, ascorbate => D-xylulose-5P (M00550)
- Phosphate acetyltransferase-acetate kinase pathway, acetyl-CoA => acetate (M00579)
